model1 (rafaefarrukh/BSc_Thesis): Cell Envelope Biosynthesis
Organism: an organism or community that the file does not name
40 reactions and 29 genes.
The model file names no subsystems; reactions are grouped by the subsystem or pathway that their identifiers have in BiGG, VMH, KEGG or MetaCyc, so a group may be only a fragment of its pathway.

reaction | equation | compartment | EC | gene rule | PMID
D-alanine-D-alanine ligase (reversible) | 2 D-Alanine + ATP ⇌ ADP + D-Alanyl-D-alanine + H+ + Phosphate | cytosol | 6.3.2.4 | MPDKNC_00326 | -
UDP-N-acetylmuramoyl-L-alanyl-D-glutamyl-meso-2,6-diaminopimeloyl-D-alanyl-D-alanine synthetase | D-Alanyl-D-alanine + ATP + UDP-N-acetylmuramoyl-L-alanyl-D-gamma-glutamyl-meso-2,6-diaminopimelate → ADP + H+ + Phosphate + UDP-N-acetylmuramoyl-L-alanyl-D-glutamyl-meso-2,6-diaminopimeloyl-D-alanyl-D-alanine | cytosol | 6.3.2.10 | MPDKNC_00327 | -
Phospho-N-acetylmuramoyl-pentapeptide-transferase (meso-2,6-diaminopimelate) | Undecaprenyl phosphate + UDP-N-acetylmuramoyl-L-alanyl-D-glutamyl-meso-2,6-diaminopimeloyl-D-alanyl-D-alanine → Undecaprenyl-diphospho-N-acetylmuramoyl-L-alanyl-D-glutamyl-meso-2,6-diaminopimeloyl-D-alanyl-D-alanine + UMP | cytosol | 2.7.8.13 | MPDKNC_01940 | -
UDP-N-acetylglucosamine-N-acetylmuramyl-(pentapeptide)pyrophosphoryl-undecaprenol N-acetylglucosamine transferase | UDP-N-acetyl-D-glucosamine + Undecaprenyl-diphospho-N-acetylmuramoyl-L-alanyl-D-glutamyl-meso-2,6-diaminopimeloyl-D-alanyl-D-alanine → H+ + Undecaprenyl-diphospho-N-acetylmuramoyl-(N-acetylglucosamine)-L-ala-D-glu-meso-2,6-diaminopimeloyl-D-ala-D-ala + UDP | cytosol | 2.4.1.227 | MPDKNC_02579 or MPDKNC_03672 | -
Fatty-acid-CoA ligase (decanoate transport via vectoral Co-A coupling) | ATP [cytosol] + CoA [cytosol] + Decanoate (n-C10:0) [periplasm] + H+ [periplasm] → AMP [cytosol] + Decanoyl-CoA (n-C10:0CoA) [cytosol] + H+ [cytosol] + Diphosphate [cytosol] | several | - | MPDKNC_02507 | -
Fatty-acid-CoA ligase (dodecanoate transport via vectoral Co-A coupling) | ATP [cytosol] + CoA [cytosol] + Dodecanoate (n-C12:0) [periplasm] + H+ [periplasm] → AMP [cytosol] + Dodecanoyl-CoA (n-C12:0CoA) [cytosol] + H+ [cytosol] + Diphosphate [cytosol] | several | - | MPDKNC_02507 | -
Fatty-acid-CoA thioesterase (dodecanoate) | Dodecanoyl-CoA (n-C12:0CoA) + H2O → CoA + Dodecanoate (n-C12:0) + H+ | cytosol | 3.1.2.2 | - | -
Fatty-acid-CoA ligase (tetradecanoate transport via vectoral Co-A coupling) | ATP [cytosol] + CoA [cytosol] + H+ [periplasm] + Tetradecanoate (n-C14:0) [periplasm] → AMP [cytosol] + H+ [cytosol] + Diphosphate [cytosol] + Tetradecanoyl-CoA (n-C14:0CoA) [cytosol] | several | - | MPDKNC_02507 | -
Fatty-acid-CoA thioesterase (tetradecanoate) | H2O + Tetradecanoyl-CoA (n-C14:0CoA) → CoA + H+ + Tetradecanoate (n-C14:0) | cytosol | 3.1.2.2 | MPDKNC_00637 | -
Fatty-acid-CoA ligase (tetradecenoate transport via vectoral Co-A coupling) | ATP [cytosol] + CoA [cytosol] + H+ [periplasm] + Tetradecenoate (n-C14:1) [periplasm] → AMP [cytosol] + H+ [cytosol] + Diphosphate [cytosol] + Tetradecenoyl-CoA (n-C14:1CoA) [cytosol] | several | - | MPDKNC_02507 | -
Fatty-acid-CoA ligase (hexadecanoate transport via vectoral Co-A coupling) | ATP [cytosol] + CoA [cytosol] + H+ [periplasm] + Hexadecanoate (n-C16:0) [periplasm] → AMP [cytosol] + H+ [cytosol] + Palmitoyl-CoA (n-C16:0CoA) [cytosol] + Diphosphate [cytosol] | several | - | MPDKNC_02507 | -
Fatty-acid-CoA thioesterase (hexadecanoate) | H2O + Palmitoyl-CoA (n-C16:0CoA) → CoA + H+ + Hexadecanoate (n-C16:0) | cytosol | 3.1.2.2, 3.1.2.22 | MPDKNC_00637 | -
Acyl-[acyl-carrier-protein] synthetase  (n-C16:0) | Acyl carrier protein + ATP + Hexadecanoate (n-C16:0) → AMP + Palmitoyl-ACP (n-C16:0ACP) + Diphosphate | cytosol | 6.2.1.20 | MPDKNC_02002 | -
Fatty-acid-CoA ligase (hexadecenoate transport via vectoral Co-A coupling) | ATP [cytosol] + CoA [cytosol] + H+ [periplasm] + Hexadecenoate (n-C16:1) [periplasm] → AMP [cytosol] + H+ [cytosol] + Hexadecenoyl-CoA (n-C16:1CoA) [cytosol] + Diphosphate [cytosol] | several | - | MPDKNC_02507 | -
Fatty-acid-CoA thioesterase (hexadecenoate) | H2O + Hexadecenoyl-CoA (n-C16:1CoA) → CoA + H+ + Hexadecenoate (n-C16:1) | cytosol | - | MPDKNC_00637 | -
Acyl-[acyl-carrier-protein] synthetase  (n-C16:1) | Acyl carrier protein + ATP + Hexadecenoate (n-C16:1) → AMP + Cis-hexadec-9-enoyl-[acyl-carrier protein] (n-C16:1) + Diphosphate | cytosol | - | MPDKNC_02002 | -
Fatty-acid-CoA ligase (octadecanoate transport via vectoral Co-A coupling) | ATP [cytosol] + CoA [cytosol] + H+ [periplasm] + Octadecanoate (n-C18:0) [periplasm] → AMP [cytosol] + H+ [cytosol] + Diphosphate [cytosol] + Stearoyl-CoA (n-C18:0CoA) [cytosol] | several | - | MPDKNC_02507 | -
Fatty-acid-CoA thioesterase (octadecanoate) | H2O + Stearoyl-CoA (n-C18:0CoA) → CoA + H+ + Octadecanoate (n-C18:0) | cytosol | 3.1.2.2 | - | -
Acyl-[acyl-carrier-protein] synthetase  (n-C18:0) | Acyl carrier protein + ATP + Octadecanoate (n-C18:0) → AMP + Octadecanoyl-ACP (n-C18:0ACP) + Diphosphate | cytosol | 6.2.1.20 | MPDKNC_02002 | -
Fatty-acid-CoA ligase (octadecenoate transport via vectoral Co-A coupling) | ATP [cytosol] + CoA [cytosol] + H+ [periplasm] + Octadecenoate (n-C18:1) [periplasm] → AMP [cytosol] + H+ [cytosol] + Octadecenoyl-CoA (n-C18:1CoA) [cytosol] + Diphosphate [cytosol] | several | - | MPDKNC_02507 | -
Fatty-acid-CoA ligase (hexanoate transport via vectoral Co-A coupling) | ATP [cytosol] + CoA [cytosol] + H+ [periplasm] + Hexanoate (n-C6:0) [periplasm] → AMP [cytosol] + H+ [cytosol] + Hexanoyl-CoA (n-C6:0CoA) [cytosol] + Diphosphate [cytosol] | several | - | MPDKNC_02507 | -
Fatty-acid-CoA ligase (octanoate transport via vectoral Co-A coupling) | ATP [cytosol] + CoA [cytosol] + H+ [periplasm] + Octanoate (n-C8:0) [periplasm] → AMP [cytosol] + H+ [cytosol] + Octanoyl-CoA (n-C8:0CoA) [cytosol] + Diphosphate [cytosol] | several | - | MPDKNC_02507 | -
Glucosamine-1-phosphate N-acetyltransferase | Acetyl-CoA + D-Glucosamine 1-phosphate → N-Acetyl-D-glucosamine 1-phosphate + CoA + H+ | cytosol | 2.3.1.157, 2.3.1.4 | MPDKNC_00069 | -
UDP-N-acetylglucosamine diphosphorylase | N-Acetyl-D-glucosamine 1-phosphate + H+ + UTP → Diphosphate + UDP-N-acetyl-D-glucosamine | cytosol | 2.7.7.23 | MPDKNC_00069 | -
UDP-N-acetylglucosamine 2-epimerase | UDP-N-acetyl-D-glucosamine ⇌ UDP-N-acetyl-D-mannosamine | cytosol | 5.1.3.14 | MPDKNC_02122 or MPDKNC_04140 | -
UDP-N-acetylglucosamine 1-carboxyvinyltransferase | Phosphoenolpyruvate + UDP-N-acetyl-D-glucosamine → Phosphate + UDP-N-acetyl-3-O-(1-carboxyvinyl)-D-glucosamine | cytosol | 2.5.1.7 | MPDKNC_04126 or MPDKNC_04176 | -
UDP-N-acetylenolpyruvoylglucosamine reductase | H+ + NADPH + UDP-N-acetyl-3-O-(1-carboxyvinyl)-D-glucosamine → NADP+ + UDP-N-acetylmuramate | cytosol | 1.3.1.98 | MPDKNC_03823 | -
UDP-N-acetylmuramoyl-L-alanine synthetase | L-Alanine + ATP + UDP-N-acetylmuramate → ADP + H+ + Phosphate + UDP-N-acetylmuramoyl-L-alanine | cytosol | 6.3.2.8 | MPDKNC_03277 | -
UDP-N-acetylmuramoyl-L-alanyl-D-glutamate synthetase | ATP + D-Glutamate + UDP-N-acetylmuramoyl-L-alanine → ADP + H+ + Phosphate + UDP-N-acetylmuramoyl-L-alanyl-D-glutamate | cytosol | 6.3.2.9 | MPDKNC_01941 | -
UDP-N-acetylmuramoyl-L-alanyl-D-glutamyl-meso-2,6-diaminopimelate synthetase | Meso-2,6-Diaminoheptanedioate + ATP + UDP-N-acetylmuramoyl-L-alanyl-D-glutamate → ADP + H+ + Phosphate + UDP-N-acetylmuramoyl-L-alanyl-D-gamma-glutamyl-meso-2,6-diaminopimelate | cytosol | 6.3.2.13 | MPDKNC_01938 | -
UTP-glucose-1-phosphate uridylyltransferase (irreversible) | D-Glucose 1-phosphate + H+ + UTP → Diphosphate + UDPglucose | cytosol | 2.7.7.64, 2.7.7.9 | MPDKNC_03887 or MPDKNC_04038 | -
Glutamine-fructose-6-phosphate transaminase | D-Fructose 6-phosphate + L-Glutamine → D-Glucosamine 6-phosphate + L-Glutamate | cytosol | 2.6.1.16 | MPDKNC_00219 or MPDKNC_02483 | -
Phosphoglucosamine mutase | D-Glucosamine 1-phosphate ⇌ D-Glucosamine 6-phosphate | cytosol | 5.4.2.10 | MPDKNC_00218 | -
Glutamate racemase | D-Glutamate ⇌ L-Glutamate | cytosol | 5.1.1.3 | MPDKNC_03154 | -
Myo-inositol 1-phosphatase | H2O + 1D-myo-Inositol 1-phosphate → Myo-Inositol + Phosphate | cytosol | 3.1.3.25 | MPDKNC_01882 | -
Undecaprenyl-diphosphatase | H2O + Undecaprenyl diphosphate → H+ + Phosphate + Undecaprenyl phosphate | cytosol | - | MPDKNC_01710 or MPDKNC_02205 or MPDKNC_02573 or MPDKNC_03669 | -
Undecaprenyl-diphosphatase (periplasm) | H2O + Undecaprenyl diphosphate → H+ + Phosphate + Undecaprenyl phosphate | extracellular space | - | MPDKNC_02573 | -
Acyl-[acyl-carrier-protein] synthetase  (n-C18:1) | Acyl carrier protein + ATP + Octadecenoate (n-C18:1) → AMP + Cis-octadec-11-enoyl-[acyl-carrier protein] (n-C18:1) + Diphosphate | cytosol | - | MPDKNC_02002 | -
Acyl-[acyl-carrier-protein] synthetase  (n-C8:0) | Acyl carrier protein + ATP + Octanoate (n-C8:0) → AMP + Octanoyl-ACP (n-C8:0ACP) + Diphosphate | cytosol | 6.2.1. | MPDKNC_02002 | -
Fatty-acyl-ACP hydrolase | H2O + Octanoyl-ACP (n-C8:0ACP) → Acyl carrier protein + H+ + Octanoate (n-C8:0) | cytosol | 3.1.2.21 | MPDKNC_02874 | -